# Cardiolipin Biosynthesis CL(18:0/18:1(11Z)/18:1(9Z)/16:1(9Z)) (SMP0078319, PW079335)

Organism: Bos taurus
Category: Metabolite Pathway / Metabolic
Propagated by homology from SMP0028121

## Summary
Cardiolipin (CL) is an important component of the inner mitochondrial membrane where it constitutes about 20% of the total lipid composition. It is essential for the optimal function of numerous enzymes that are involved in mitochondrial energy metabolism. (Wikipedia) Cardiolipin biosynthesis occurs mainly in the mitochondria, but there also exists an alternative synthesis route for CDP-diacylglycerol that takes place in the endoplasmic reticulum. This second route may supplement this pathway. All membrane-localized enzymes are coloured dark green in the image. First, dihydroxyacetone phosphate (or glycerone phosphate) from glycolysis is used by the cytosolic enzyme glycerol-3-phosphate dehydrogenase [NAD(+)] to synthesize sn-glycerol 3-phosphate. Second, the mitochondrial outer membrane enzyme glycerol-3-phosphate acyltransferase esterifies an acyl-group to the sn-1 position of sn-glycerol 3-phosphate to form 1-acyl-sn-glycerol 3-phosphate (lysophosphatidic acid or LPA). Third, the enzyme 1-acyl-sn-glycerol-3-phosphate acyltransferase converts LPA into phosphatidic acid (PA or 1,2-diacyl-sn-glycerol 3-phosphate) by esterifying an acyl-group to the sn-2 position of the glycerol backbone. PA is then transferred to the inner mitochondrial membrane to continue cardiolipin synthesis. Fourth, magnesium-dependent phosphatidate cytidylyltransferase catalyzes the conversion of PA into CDP-diacylglycerol. Fifth, CDP-diacylglycerol--glycerol-3-phosphate 3-phosphatidyltransferase synthesizes phosphatidylglycerophosphate (PGP). Sixth, phosphatidylglycerophosphatase and protein-tyrosine phosphatase dephosphorylates PGP to form phosphatidylglycerol (PG). Last, cardiolipin synthase catalyzes the synthesis of cardiolipin by transferring a phosphatidyl group from a second CDP-diacylglycerol to PG. It requires a divalent metal cation cofactor.

## Steps
1. NADH + Dihydroxyacetone phosphate + Hydrogen Ion => NAD + Glycerol 3-phosphate; catalysed by Glycerol-3-phosphate dehydrogenase [NAD(+)], cytoplasmic (GPD1)
2. Stearoyl-CoA + Glycerol 3-phosphate => Coenzyme A + LPA(18:0/0:0); catalysed by Dihydroxyacetone phosphate acyltransferase (GNPAT)
3. LPA(18:0/0:0) + cis-Vaccenoyl-CoA => Coenzyme A + PA(18:0/18:1(11Z)); catalysed by 1-acyl-sn-glycerol-3-phosphate acyltransferase delta (AGPAT4)
4. Transport: PA(18:0/18:1(11Z)) [Mitochondrial Outer Membrane] => PA(18:0/18:1(11Z)) [Mitochondrial Inner Membrane]
5. Cytidine triphosphate + PA(18:0/18:1(11Z)) => CDP-DG(18:0/18:1(11Z)) + Pyrophosphate; catalysed by Phosphatidate cytidylyltransferase 2 (CDS2); EC 2.7.7.41
6. CDP-DG(18:0/18:1(11Z)) + Glycerol 3-phosphate => Cytidine monophosphate + PGP(18:0/18:1(11Z)); catalysed by CDP-diacylglycerol--glycerol-3-phosphate 3-phosphatidyltransferase, mitochondrial (PGS1); EC 2.7.8.5
7. Water + PGP(18:0/18:1(11Z)) => PG(18:0/18:1(11Z)) + Phosphate; catalysed by Protein tyrosine phosphatase, mitochondrial 1 (PTPMT1)
8. PG(18:0/18:1(11Z)) + CDP-DG(18:1(9Z)/16:1(9Z)) => Cytidine monophosphate + CL(18:0/18:1(11Z)/18:1(9Z)/16:1(9Z)); catalysed by CRLS1 protein (CRLS1)

## Linked pathways
Glycolysis via Dihydroxyacetone phosphate

## Proteins
Glycerol-3-phosphate dehydrogenase [NAD(+)], cytoplasmic (GPD1, Q5EA88); Phosphatidate cytidylyltransferase 2 (CDS2, A0JNC1); Dihydroxyacetone phosphate acyltransferase (GNPAT, A4IF87); CDP-diacylglycerol--glycerol-3-phosphate 3-phosphatidyltransferase, mitochondrial (PGS1, Q2KJ28); CRLS1 protein (CRLS1, A5PJS7); Protein tyrosine phosphatase, mitochondrial 1 (PTPMT1, Q2NKZ7); 1-acyl-sn-glycerol-3-phosphate acyltransferase delta (AGPAT4, Q5E9R2)

## Metabolites
CDP-DG(18:0/18:1(11Z)); CDP-DG(18:1(9Z)/16:1(9Z)); CL(18:0/18:1(11Z)/18:1(9Z)/16:1(9Z)); Coenzyme A; Cytidine monophosphate; Cytidine triphosphate; Dihydroxyacetone phosphate; Glycerol 3-phosphate; Hydrogen Ion; LPA(18:0/0:0); NAD; NADH; PA(18:0/18:1(11Z)); PG(18:0/18:1(11Z)); PGP(18:0/18:1(11Z)); Phosphate; Pyrophosphate; Stearoyl-CoA; Water; cis-Vaccenoyl-CoA

## References
PMID 22409430, PMID 16305752, PMID 19393038